Pathway: Metabolic pathways - Enterobacter kobei ENHKU01 (part 2 of 10)
KEGG pathway eno01100
Organism: Enterobacter kobei ENHKU01 (Prokaryotes > Bacteria > Enterobacteria > Enterobacter)
Genes are placed on KEGG's reference pathway by orthology. The organism may not use every step.
Only part of this genome's gene assignments is listed here.

De novo purine biosynthesis, PRPP + glutamine => IMP (module M00048, complete in this genome):
9) 1-(5'-Phosphoribosyl)-5-amino-4-(N-succinocarboxamide)-imidazole <=> 1-(5'-Phosphoribosyl)-5-amino-4-imidazolecarboxamide. 1-(5'-Phosphoribosyl)-5-amino-4-(N-succinocarboxamide)-imidazole <=> Fumarate + 1-(5'-Phosphoribosyl)-5-amino-4-imidazolecarboxamide (R04559, EC 4.3.2.2). Catalysed by adenylosuccinate lyase: ECENHK_08770.
10) 1-(5'-Phosphoribosyl)-5-amino-4-imidazolecarboxamide <=> 1-(5'-Phosphoribosyl)-5-formamido-4-imidazolecarboxamide. 10-Formyltetrahydrofolate + 1-(5'-Phosphoribosyl)-5-amino-4-imidazolecarboxamide <=> Tetrahydrofolate + 1-(5'-Phosphoribosyl)-5-formamido-4-imidazolecarboxamide (R04560, EC 2.1.2.3). Catalysed by phosphoribosylaminoimidazolecarboxamide formyltransferase / IMP cyclohydrolase: purH (ECENHK_01260).
11) 1-(5'-Phosphoribosyl)-5-formamido-4-imidazolecarboxamide <=> IMP. IMP + H2O <=> 1-(5'-Phosphoribosyl)-5-formamido-4-imidazolecarboxamide (R01127, EC 3.5.4.10). Catalysed by phosphoribosylaminoimidazolecarboxamide formyltransferase / IMP cyclohydrolase: purH.

Pentose phosphate pathway (Pentose phosphate cycle) (module M00004, complete in this genome):
1) beta-D-Glucose 6-phosphate <=> D-Glucono-1,5-lactone 6-phosphate. beta-D-Glucose 6-phosphate + NADP+ <=> D-Glucono-1,5-lactone 6-phosphate + NADPH + H+ (R02736, EC 1.1.1.363, 1.1.1.49). Catalysed by glucose-6-phosphate 1-dehydrogenase: ECENHK_13635. Alternatively: beta-D-Glucose 6-phosphate + NAD+ <=> D-Glucono-1,5-lactone 6-phosphate + NADH + H+ (R10907, EC 1.1.1.363). Catalysed by glucose-6-phosphate 1-dehydrogenase: ECENHK_13635.
2) D-Glucono-1,5-lactone 6-phosphate <=> 6-Phospho-D-gluconate. D-Glucono-1,5-lactone 6-phosphate + H2O <=> 6-Phospho-D-gluconate (R02035, EC 3.1.1.31). Catalysed by 6-phosphogluconolactonase: ECENHK_02445, ECENHK_06790.
3) 6-Phospho-D-gluconate <=> D-Ribulose 5-phosphate. 6-Phospho-D-gluconate + NADP+ <=> D-Ribulose 5-phosphate + CO2 + NADPH + H+ (R01528, EC 1.1.1.44). Catalysed by 6-phosphogluconate dehydrogenase: ECENHK_14555. Alternatively: 6-Phospho-D-gluconate + NAD+ <=> D-Ribulose 5-phosphate + CO2 + NADH + H+ (R10221, EC 1.1.1.343). Catalysed by 6-phosphogluconate dehydrogenase: ECENHK_14555.
4) D-Ribulose 5-phosphate <=> D-Xylulose 5-phosphate (R01529, EC 5.1.3.1). Catalysed by ribulose-phosphate 3-epimerase: ECENHK_20620.
5) From the product of step 3: D-Ribulose 5-phosphate <=> D-Ribose 5-phosphate. D-Ribose 5-phosphate <=> D-Ribulose 5-phosphate (R01056, EC 5.3.1.6). Catalysed by ribose 5-phosphate isomerase A: ECENHK_18360.
6) D-Ribose 5-phosphate + D-Xylulose 5-phosphate <=> Sedoheptulose 7-phosphate + D-Glyceraldehyde 3-phosphate. Sedoheptulose 7-phosphate + D-Glyceraldehyde 3-phosphate <=> D-Ribose 5-phosphate + D-Xylulose 5-phosphate (R01641, EC 2.2.1.1). Catalysed by transketolase: ECENHK_15530, ECENHK_15535, ECENHK_16120, ECENHK_18400.
7) Sedoheptulose 7-phosphate + D-Glyceraldehyde 3-phosphate <=> D-Erythrose 4-phosphate + D-Fructose 6-phosphate (R08575, EC 2.2.1.2). Catalysed by transaldolase: ECENHK_03505, ECENHK_16115.
8) D-Erythrose 4-phosphate + D-Xylulose 5-phosphate <=> D-Fructose 6-phosphate + D-Glyceraldehyde 3-phosphate. D-Fructose 6-phosphate + D-Glyceraldehyde 3-phosphate <=> D-Erythrose 4-phosphate + D-Xylulose 5-phosphate (R01067, EC 2.2.1.1). Catalysed by transketolase: ECENHK_15530, ECENHK_15535, ECENHK_16120, ECENHK_18400.
9) D-Fructose 6-phosphate <=> alpha-D-Glucose 6-phosphate. alpha-D-Glucose 6-phosphate <=> D-Fructose 6-phosphate (R13199, EC 5.3.1.9). Catalysed by glucose-6-phosphate isomerase: pgi (ECENHK_01330).
10) alpha-D-Glucose 6-phosphate <=> beta-D-Glucose 6-phosphate (R02739, EC 5.1.3.15, 5.3.1.9). Catalysed by glucose-6-phosphate 1-epimerase: ECENHK_08895; glucose-6-phosphate isomerase: pgi.

Valine/isoleucine biosynthesis, pyruvate => valine / 2-oxobutanoate => isoleucine (module M00019, complete in this genome):
1) Pyruvate <=> (S)-2-Acetolactate. (S)-2-Acetolactate + CO2 <=> 2 Pyruvate (R00226, EC 2.2.1.6). Catalysed by acetolactate synthase I/II/III large subunit: ECENHK_00395, ECENHK_03790, ECENHK_05925, ECENHK_18415, ECENHK_21490; acetolactate synthase I/III small subunit: ECENHK_00400, ilvH (ECENHK_03795); acetolactate synthase II small subunit: ilvM (ECENHK_21485).
2) (S)-2-Acetolactate <=> 3-Hydroxy-3-methyl-2-oxobutanoic acid (R05071, EC 1.1.1.86). Catalysed by ketol-acid reductoisomerase: ECENHK_21460.
3) 3-Hydroxy-3-methyl-2-oxobutanoic acid => (R)-2,3-Dihydroxy-3-methylbutanoate. (R)-2,3-Dihydroxy-3-methylbutanoate + NADP+ <=> 3-Hydroxy-3-methyl-2-oxobutanoic acid + NADPH + H+ (R04440, EC 1.1.1.86). Catalysed by ketol-acid reductoisomerase: ECENHK_21460.
  Alternative to steps 2-3: (S)-2-Acetolactate => (R)-2,3-Dihydroxy-3-methylbutanoate. (R)-2,3-Dihydroxy-3-methylbutanoate + NADP+ <=> (S)-2-Acetolactate + NADPH + H+ (R04439, EC 1.1.1.86). Catalysed by ketol-acid reductoisomerase: ECENHK_21460.
4) (R)-2,3-Dihydroxy-3-methylbutanoate <=> 3-Methyl-2-oxobutanoic acid. (R)-2,3-Dihydroxy-3-methylbutanoate <=> 3-Methyl-2-oxobutanoic acid + H2O (R04441, EC 4.2.1.9). Catalysed by dihydroxy-acid dehydratase: ECENHK_21475.
5) 3-Methyl-2-oxobutanoic acid <=> L-Valine. L-Valine + 2-Oxoglutarate <=> 3-Methyl-2-oxobutanoic acid + L-Glutamate (R01214, EC 2.6.1.42). Catalysed by branched-chain amino acid aminotransferase: ECENHK_21480.
6) New starting compound: 2-Oxobutanoate <=> (S)-2-Aceto-2-hydroxybutanoate. Pyruvate + 2-Oxobutanoate <=> (S)-2-Aceto-2-hydroxybutanoate + CO2 (R08648, EC 2.2.1.6). Catalysed by acetolactate synthase I/II/III large subunit: ECENHK_00395, ECENHK_03790, ECENHK_05925, ECENHK_18415, ECENHK_21490; acetolactate synthase I/III small subunit: ECENHK_00400, ilvH; acetolactate synthase II small subunit: ilvM.
7) (S)-2-Aceto-2-hydroxybutanoate <=> (R)-3-Hydroxy-3-methyl-2-oxopentanoate (R05069, EC 1.1.1.86). Catalysed by ketol-acid reductoisomerase: ECENHK_21460.
8) (R)-3-Hydroxy-3-methyl-2-oxopentanoate => (R)-2,3-Dihydroxy-3-methylpentanoate. (R)-2,3-Dihydroxy-3-methylpentanoate + NADP+ <=> (R)-3-Hydroxy-3-methyl-2-oxopentanoate + NADPH + H+ (R05068, EC 1.1.1.86). Catalysed by ketol-acid reductoisomerase: ECENHK_21460.
9) (R)-2,3-Dihydroxy-3-methylpentanoate <=> (S)-3-Methyl-2-oxopentanoic acid. (R)-2,3-Dihydroxy-3-methylpentanoate <=> (S)-3-Methyl-2-oxopentanoic acid + H2O (R05070, EC 4.2.1.9). Catalysed by dihydroxy-acid dehydratase: ECENHK_21475.
10) (S)-3-Methyl-2-oxopentanoic acid <=> L-Isoleucine. L-Isoleucine + 2-Oxoglutarate <=> (S)-3-Methyl-2-oxopentanoic acid + L-Glutamate (R02199, EC 2.6.1.42). Catalysed by branched-chain amino acid aminotransferase: ECENHK_21480.

Methionine salvage pathway (module M00034, complete in this genome):
1) L-Methionine <=> S-Adenosyl-L-methionine. Orthophosphate + Diphosphate + S-Adenosyl-L-methionine <=> ATP + L-Methionine + H2O (R00177, EC 2.5.1.6). Catalysed by S-adenosylmethionine synthetase: ECENHK_18540.
2) S-Adenosyl-L-methionine <=> S-Adenosylmethioninamine. S-Adenosyl-L-methionine + H+ <=> S-Adenosylmethioninamine + CO2 (R00178, EC 4.1.1.50). Catalysed by S-adenosylmethionine decarboxylase: ECENHK_04040.
3) S-Adenosylmethioninamine <=> 5'-Methylthioadenosine. S-Adenosylmethioninamine + Putrescine <=> 5'-Methylthioadenosine + Spermidine (R01920, EC 2.5.1.16). Catalysed by spermidine synthase: ECENHK_04045.
4) 5'-Methylthioadenosine <=> 5-Methylthio-D-ribose. 5'-Methylthioadenosine + H2O <=> Adenine + 5-Methylthio-D-ribose (R01401, EC 3.2.2.9). Catalysed by adenosylhomocysteine nucleosidase: ECENHK_04250.
5) 5-Methylthio-D-ribose <=> S-Methyl-5-thio-D-ribose 1-phosphate. ATP + 5-Methylthio-D-ribose <=> ADP + S-Methyl-5-thio-D-ribose 1-phosphate (R04143, EC 2.7.1.100). Catalysed by 5-methylthioribose kinase: mtnK (ECENHK_06170).
  Alternative to steps 4-5: 5'-Methylthioadenosine <=> S-Methyl-5-thio-D-ribose 1-phosphate. 5'-Methylthioadenosine + Orthophosphate <=> Adenine + S-Methyl-5-thio-D-ribose 1-phosphate (R01402, EC 2.4.2.28). Catalysed by purine-nucleoside/S-methyl-5'-thioadenosine phosphorylase / adenosine deaminase: ECENHK_16780.
6) S-Methyl-5-thio-D-ribose 1-phosphate <=> S-Methyl-5-thio-D-ribulose 1-phosphate (R04420, EC 5.3.1.23). Catalysed by methylthioribose-1-phosphate isomerase: ECENHK_06175.
7) S-Methyl-5-thio-D-ribulose 1-phosphate <=> 2,3-Diketo-5-methylthiopentyl-1-phosphate. S-Methyl-5-thio-D-ribulose 1-phosphate <=> 2,3-Diketo-5-methylthiopentyl-1-phosphate + H2O (R07392, EC 4.2.1.109). Catalysed by methylthioribulose-1-phosphate dehydratase: ECENHK_06195.
8) 2,3-Diketo-5-methylthiopentyl-1-phosphate <=> 2-Hydroxy-3-keto-5-methylthiopentenyl-1-phosphate. Reaction R07393.
9) 2-Hydroxy-3-keto-5-methylthiopentenyl-1-phosphate <=> 1,2-Dihydroxy-5-(methylthio)pent-1-en-3-one. Reaction R07394.
  Alternative to steps 8-9: 2,3-Diketo-5-methylthiopentyl-1-phosphate <=> 1,2-Dihydroxy-5-(methylthio)pent-1-en-3-one. 2,3-Diketo-5-methylthiopentyl-1-phosphate + H2O <=> 1,2-Dihydroxy-5-(methylthio)pent-1-en-3-one + Orthophosphate (R07395, EC 3.1.3.77). Catalysed by enolase-phosphatase E1: ECENHK_06190.
10) 1,2-Dihydroxy-5-(methylthio)pent-1-en-3-one <=> 4-Methylthio-2-oxobutanoic acid. 1,2-Dihydroxy-5-(methylthio)pent-1-en-3-one + Oxygen <=> 4-Methylthio-2-oxobutanoic acid + Formate (R07364, EC 1.13.11.54). Catalysed by 1,2-dihydroxy-3-keto-5-methylthiopentene dioxygenase: ECENHK_06185.
11) 4-Methylthio-2-oxobutanoic acid <=> L-Methionine. 4-Methylthio-2-oxobutanoic acid + L-Glutamate <=> L-Methionine + 2-Oxoglutarate (R07396, EC 2.6.1.57). Catalysed by aromatic-amino-acid transaminase: ECENHK_01625.

KDO2-lipid A biosynthesis, Raetz pathway, LpxL-LpxM type (module M00060, complete in this genome):
1) UDP-N-acetyl-alpha-D-glucosamine <=> UDP-3-O-(3-hydroxytetradecanoyl)-N-acetylglucosamine. (3R)-3-Hydroxytetradecanoyl-[acyl-carrier protein] + UDP-N-acetyl-alpha-D-glucosamine <=> Acyl-carrier protein + UDP-3-O-(3-hydroxytetradecanoyl)-N-acetylglucosamine (R04567, EC 2.3.1.129). Catalysed by UDP-N-acetylglucosamine acyltransferase: ECENHK_04355.
2) UDP-3-O-(3-hydroxytetradecanoyl)-N-acetylglucosamine <=> UDP-3-O-(3-hydroxytetradecanoyl)-D-glucosamine. UDP-3-O-(3-hydroxytetradecanoyl)-N-acetylglucosamine + H2O <=> UDP-3-O-(3-hydroxytetradecanoyl)-D-glucosamine + Acetate (R04587, EC 3.5.1.108). Catalysed by UDP-3-O-[3-hydroxymyristoyl] N-acetylglucosamine deacetylase: lpxC (ECENHK_03880).
3) UDP-3-O-(3-hydroxytetradecanoyl)-D-glucosamine <=> UDP-2,3-bis(3-hydroxytetradecanoyl)glucosamine. UDP-3-O-(3-hydroxytetradecanoyl)-D-glucosamine + (3R)-3-Hydroxytetradecanoyl-[acyl-carrier protein] <=> UDP-2,3-bis(3-hydroxytetradecanoyl)glucosamine + Acyl-carrier protein (R04550, EC 2.3.1.191). Catalysed by UDP-3-O-[3-hydroxymyristoyl] glucosamine N-acyltransferase: lpxD (ECENHK_04345).
4) UDP-2,3-bis(3-hydroxytetradecanoyl)glucosamine <=> Lipid X. UDP-2,3-bis(3-hydroxytetradecanoyl)glucosamine + H2O <=> UMP + Lipid X (R04549, EC 3.6.1.54). Catalysed by UDP-2,3-diacylglucosamine hydrolase: ECENHK_05490.
5) UDP-2,3-bis(3-hydroxytetradecanoyl)glucosamine + Lipid X <=> Lipid A disaccharide. UDP-2,3-bis(3-hydroxytetradecanoyl)glucosamine + Lipid X <=> UDP + Lipid A disaccharide (R04606, EC 2.4.1.182). Catalysed by lipid-A-disaccharide synthase: lpxB (ECENHK_04360).
6) Lipid A disaccharide <=> 2,3,2'3'-Tetrakis(3-hydroxytetradecanoyl)-D-glucosaminyl-1,6-beta-D-glucosamine 1,4'-bisphosphate. ATP + Lipid A disaccharide <=> ADP + 2,3,2'3'-Tetrakis(3-hydroxytetradecanoyl)-D-glucosaminyl-1,6-beta-D-glucosamine 1,4'-bisphosphate (R04657, EC 2.7.1.130). Catalysed by tetraacyldisaccharide 4'-kinase: lpxK (ECENHK_07665).
7) 2,3,2'3'-Tetrakis(3-hydroxytetradecanoyl)-D-glucosaminyl-1,6-beta-D-glucosamine 1,4'-bisphosphate <=> 3-Deoxy-D-manno-octulosonyl-lipid IV(A). 2,3,2'3'-Tetrakis(3-hydroxytetradecanoyl)-D-glucosaminyl-1,6-beta-D-glucosamine 1,4'-bisphosphate + CMP-3-deoxy-D-manno-octulosonate <=> 3-Deoxy-D-manno-octulosonyl-lipid IV(A) + CMP (R04658, EC 2.4.99.12). Catalysed by 3-deoxy-D-manno-octulosonic-acid transferase: ECENHK_00720.
8) 3-Deoxy-D-manno-octulosonyl-lipid IV(A) <=> KDO2-lipid IVA. 3-Deoxy-D-manno-octulosonyl-lipid IV(A) + CMP-3-deoxy-D-manno-octulosonate <=> KDO2-lipid IVA + CMP (R05074, EC 2.4.99.13). Catalysed by 3-deoxy-D-manno-octulosonic-acid transferase: ECENHK_00720.
9) KDO2-lipid IVA <=> Lauroyl-KDO2-lipid IV(A). Dodecanoyl-[acyl-carrier protein] + KDO2-lipid IVA <=> Lauroyl-KDO2-lipid IV(A) + Acyl-carrier protein (R05146, EC 2.3.1.241). Catalysed by Kdo2-lipid IVA lauroyltransferase/acyltransferase: ECENHK_08345, ECENHK_11540.
10) Lauroyl-KDO2-lipid IV(A) <=> KDO2-lipid A. Tetradecanoyl-[acp] + Lauroyl-KDO2-lipid IV(A) <=> KDO2-lipid A + Acyl-carrier protein (R05075, EC 2.3.1.243). Catalysed by lauroyl-Kdo2-lipid IVA myristoyltransferase: ECENHK_13650.

Glycolysis (Embden-Meyerhof pathway), glucose => pyruvate (module M00001, complete in this genome):
1) alpha-D-Glucose <=> alpha-D-Glucose 6-phosphate. ATP + alpha-D-Glucose <=> ADP + alpha-D-Glucose 6-phosphate (R01786, EC 2.7.1.2). Catalysed by glucokinase: glk (ECENHK_15920).
2) alpha-D-Glucose 6-phosphate <=> D-Fructose 6-phosphate. Reaction R13199 (pgi), as in step 9 of module M00004.
3) D-Fructose 6-phosphate <=> D-Fructose 1,6-bisphosphate. ATP + D-Fructose 6-phosphate <=> ADP + D-Fructose 1,6-bisphosphate (R00756, EC 2.7.1.11). Catalysed by 6-phosphofructokinase 1: ECENHK_21720; 6-phosphofructokinase 2: ECENHK_09130.
4) D-Fructose 1,6-bisphosphate <=> Glycerone phosphate + D-Glyceraldehyde 3-phosphate (R01068, EC 4.1.2.13). Catalysed by fructose-bisphosphate aldolase, class II: ECENHK_18385; fructose-bisphosphate aldolase, class I: ECENHK_14810.
5) Glycerone phosphate <=> D-Glyceraldehyde 3-phosphate. D-Glyceraldehyde 3-phosphate <=> Glycerone phosphate (R01015, EC 5.3.1.1). Catalysed by triosephosphate isomerase (TIM): tpiA (ECENHK_21700).
6) D-Glyceraldehyde 3-phosphate <=> 3-Phospho-D-glyceroyl phosphate. D-Glyceraldehyde 3-phosphate + Orthophosphate + NAD+ <=> 3-Phospho-D-glyceroyl phosphate + NADH + H+ (R01061, EC 1.2.1.12). Catalysed by glyceraldehyde 3-phosphate dehydrogenase (phosphorylating): gapA (ECENHK_08900), ECENHK_10660, ECENHK_13285.
7) 3-Phospho-D-glyceroyl phosphate <=> 3-Phospho-D-glycerate. ATP + 3-Phospho-D-glycerate <=> ADP + 3-Phospho-D-glyceroyl phosphate (R01512, EC 2.7.2.3). Catalysed by phosphoglycerate kinase: pgk (ECENHK_18390).
8) 3-Phospho-D-glycerate <=> 2-Phospho-D-glycerate. 2-Phospho-D-glycerate <=> 3-Phospho-D-glycerate (R01518, EC 5.4.2.11, 5.4.2.12). Catalysed by 2,3-bisphosphoglycerate-dependent phosphoglycerate mutase: gpmA (ECENHK_06730); 2,3-bisphosphoglycerate-independent phosphoglycerate mutase: ECENHK_00810; 2,3-bisphosphoglycerate-dependent phosphoglycerate mutase: ECENHK_03435.
9) 2-Phospho-D-glycerate <=> Phosphoenolpyruvate. 2-Phospho-D-glycerate <=> Phosphoenolpyruvate + H2O (R00658, EC 4.2.1.11). Catalysed by enolase 1/2/3: eno (ECENHK_17800).
10) Phosphoenolpyruvate <=> Pyruvate. ATP + Pyruvate <=> ADP + Phosphoenolpyruvate (R00200, EC 2.7.1.40). Catalysed by pyruvate kinase: ECENHK_09430, ECENHK_13645.

Lysine biosynthesis, succinyl-DAP pathway, aspartate => lysine (module M00016, complete in this genome):
1) L-Aspartate <=> 4-Phospho-L-aspartate. ATP + L-Aspartate <=> ADP + 4-Phospho-L-aspartate (R00480, EC 2.7.2.4). Catalysed by aspartate kinase: ECENHK_01325; bifunctional aspartokinase / homoserine dehydrogenase 1: thrA (ECENHK_03475).
2) 4-Phospho-L-aspartate <=> L-Aspartate 4-semialdehyde. L-Aspartate 4-semialdehyde + Orthophosphate + NADP+ <=> 4-Phospho-L-aspartate + NADPH + H+ (R02291, EC 1.2.1.11). Catalysed by aspartate-semialdehyde dehydrogenase: ECENHK_10145, ECENHK_20825.
3) L-Aspartate 4-semialdehyde <=> (2S,4S)-4-Hydroxy-2,3,4,5-tetrahydrodipicolinate. L-Aspartate 4-semialdehyde + Pyruvate <=> (2S,4S)-4-Hydroxy-2,3,4,5-tetrahydrodipicolinate + H2O (R10147, EC 4.3.3.7). Catalysed by 4-hydroxy-tetrahydrodipicolinate synthase: ECENHK_16185, ECENHK_19200.
4) (2S,4S)-4-Hydroxy-2,3,4,5-tetrahydrodipicolinate <=> 2,3,4,5-Tetrahydrodipicolinate. 2,3,4,5-Tetrahydrodipicolinate + NAD+ + H2O <=> (2S,4S)-4-Hydroxy-2,3,4,5-tetrahydrodipicolinate + NADH + H+ (R04198, EC 1.17.1.8). Catalysed by 4-hydroxy-tetrahydrodipicolinate reductase: ECENHK_03575. Alternatively: 2,3,4,5-Tetrahydrodipicolinate + NADP+ + H2O <=> (2S,4S)-4-Hydroxy-2,3,4,5-tetrahydrodipicolinate + NADPH + H+ (R04199, EC 1.17.1.8). Catalysed by 4-hydroxy-tetrahydrodipicolinate reductase: ECENHK_03575.
5) 2,3,4,5-Tetrahydrodipicolinate <=> N-Succinyl-2-L-amino-6-oxoheptanedioate. Succinyl-CoA + 2,3,4,5-Tetrahydrodipicolinate + H2O <=> CoA + N-Succinyl-2-L-amino-6-oxoheptanedioate (R04365, EC 2.3.1.117). Catalysed by 2,3,4,5-tetrahydropyridine-2,6-dicarboxylate N-succinyltransferase: dapD (ECENHK_04280).
6) N-Succinyl-2-L-amino-6-oxoheptanedioate <=> N-Succinyl-LL-2,6-diaminoheptanedioate. N-Succinyl-LL-2,6-diaminoheptanedioate + 2-Oxoglutarate <=> N-Succinyl-2-L-amino-6-oxoheptanedioate + L-Glutamate (R04475, EC 2.6.1.17). Catalysed by acetylornithine/N-succinyldiaminopimelate aminotransferase: argD (ECENHK_20560).
7) N-Succinyl-LL-2,6-diaminoheptanedioate <=> LL-2,6-Diaminoheptanedioate. N-Succinyl-LL-2,6-diaminoheptanedioate + H2O <=> Succinate + LL-2,6-Diaminoheptanedioate (R02734, EC 3.5.1.18). Catalysed by succinyl-diaminopimelate desuccinylase: ECENHK_16150.
8) LL-2,6-Diaminoheptanedioate <=> meso-2,6-Diaminoheptanedioate (R02735, EC 5.1.1.7). Catalysed by diaminopimelate epimerase: ECENHK_21325.
9) meso-2,6-Diaminoheptanedioate <=> L-Lysine. meso-2,6-Diaminoheptanedioate <=> L-Lysine + CO2 (R00451, EC 4.1.1.20). Catalysed by diaminopimelate decarboxylase: ECENHK_18045.

Methionine biosynthesis, aspartate => homoserine => methionine (module M00017, complete in this genome):
1) L-Aspartate <=> 4-Phospho-L-aspartate. Reaction R00480 (ECENHK_01325, thrA), as in step 1 of module M00016.
2) 4-Phospho-L-aspartate <=> L-Aspartate 4-semialdehyde. Reaction R02291 (ECENHK_10145, ECENHK_20825), as in step 2 of module M00016.
3) L-Aspartate 4-semialdehyde <=> L-Homoserine. L-Homoserine + NAD+ <=> L-Aspartate 4-semialdehyde + NADH + H+ (R01773, EC 1.1.1.3). Catalysed by bifunctional aspartokinase / homoserine dehydrogenase 1: thrA. Alternatively: L-Homoserine + NADP+ <=> L-Aspartate 4-semialdehyde + NADPH + H+ (R01775, EC 1.1.1.3). Catalysed by bifunctional aspartokinase / homoserine dehydrogenase 1: thrA.
4) L-Homoserine <=> O-Succinyl-L-homoserine. Succinyl-CoA + L-Homoserine <=> CoA + O-Succinyl-L-homoserine (R01777, EC 2.3.1.46). Catalysed by homoserine O-succinyltransferase/O-acetyltransferase: ECENHK_01265.
5) O-Succinyl-L-homoserine <=> L-Cystathionine. O-Succinyl-L-homoserine + L-Cysteine <=> L-Cystathionine + Succinate (R03260, EC 2.5.1.48). Catalysed by cystathionine gamma-synthase: ECENHK_21605.
6) From the product of step 3: L-Homoserine <=> O-Phospho-L-homoserine. ATP + L-Homoserine <=> ADP + O-Phospho-L-homoserine (R01771, EC 2.7.1.39). Catalysed by homoserine kinase: ECENHK_03480.
7) O-Phospho-L-homoserine <=> L-Cystathionine. Reaction R13363.
8) L-Cystathionine <=> L-Homocysteine. L-Cystathionine + H2O <=> L-Homocysteine + Ammonia + Pyruvate (R01286, EC 4.4.1.13). Catalysed by cysteine-S-conjugate beta-lyase: ECENHK_18815; cysteine-S-conjugate beta-lyase: ECENHK_09705.
9) L-Homocysteine <=> L-Methionine. 5-Methyltetrahydrofolate + L-Homocysteine <=> Tetrahydrofolate + L-Methionine (R00946, EC 2.1.1.13). Catalysed by 5-methyltetrahydrofolate--homocysteine methyltransferase: metH (ECENHK_01290). Alternatively: 5-Methyltetrahydropteroyltri-L-glutamate + L-Homocysteine <=> Tetrahydropteroyltri-L-glutamate + L-Methionine (R04405, EC 2.1.1.14). Catalysed by 5-methyltetrahydropteroyltriglutamate--homocysteine methyltransferase: ECENHK_10600, ECENHK_21245.

Pimeloyl-ACP biosynthesis, BioC-BioH pathway, malonyl-ACP => pimeloyl-ACP (module M00572, complete in this genome):
1) Malonyl-[acyl-carrier protein] <=> Malonyl-[acp] methyl ester. S-Adenosyl-L-methionine + Malonyl-[acyl-carrier protein] <=> S-Adenosyl-L-homocysteine + Malonyl-[acp] methyl ester (R09543, EC 2.1.1.197). Catalysed by malonyl-CoA O-methyltransferase: ECENHK_06845.
2) Malonyl-[acp] methyl ester <=> 3-Ketoglutaryl-[acp] methyl ester. Malonyl-[acp] methyl ester + Malonyl-[acyl-carrier protein] <=> 3-Ketoglutaryl-[acp] methyl ester + CO2 + Acyl-carrier protein (R10115, EC 2.3.1.179, 2.3.1.41). Catalysed by 3-oxoacyl-[acyl-carrier-protein] synthase I: ECENHK_15695; 3-oxoacyl-[acyl-carrier-protein] synthase II: ECENHK_08550, ECENHK_14355.
3) 3-Ketoglutaryl-[acp] methyl ester <=> 3-Hydroxyglutaryl-[acp] methyl ester. 3-Ketoglutaryl-[acp] methyl ester + NADPH + H+ <=> 3-Hydroxyglutaryl-[acp] methyl ester + NADP+ (R10116, EC 1.1.1.100). Catalysed by 3-oxoacyl-[acyl-carrier protein] reductase: ECENHK_02730, ECENHK_06140, fabG.
4) 3-Hydroxyglutaryl-[acp] methyl ester <=> Enoylglutaryl-[acp] methyl ester. 3-Hydroxyglutaryl-[acp] methyl ester <=> Enoylglutaryl-[acp] methyl ester + H2O (R10117, EC 4.2.1.59). Catalysed by 3-hydroxyacyl-[acyl-carrier-protein] dehydratase: fabZ.
5) Enoylglutaryl-[acp] methyl ester <=> Glutaryl-[acp] methyl ester. Enoylglutaryl-[acp] methyl ester + NADPH + H+ <=> Glutaryl-[acp] methyl ester + NADP+ (R10118, EC 1.3.1.10). Catalysed by enoyl-[acyl-carrier protein] reductase I: ECENHK_12295.
6) Glutaryl-[acp] methyl ester <=> 3-Ketopimeloyl-[acp] methyl ester. Glutaryl-[acp] methyl ester + Malonyl-[acyl-carrier protein] <=> 3-Ketopimeloyl-[acp] methyl ester + CO2 + Acyl-carrier protein (R10119, EC 2.3.1.179, 2.3.1.41). Catalysed by 3-oxoacyl-[acyl-carrier-protein] synthase I: ECENHK_15695; 3-oxoacyl-[acyl-carrier-protein] synthase II: ECENHK_08550, ECENHK_14355.
7) 3-Ketopimeloyl-[acp] methyl ester <=> 3-Hydroxypimeloyl-[acp] methyl ester. 3-Ketopimeloyl-[acp] methyl ester + NADPH + H+ <=> 3-Hydroxypimeloyl-[acp] methyl ester + NADP+ (R10120, EC 1.1.1.100). Catalysed by 3-oxoacyl-[acyl-carrier protein] reductase: ECENHK_02730, ECENHK_06140, fabG.
8) 3-Hydroxypimeloyl-[acp] methyl ester <=> Enoylpimeloyl-[acp] methyl ester. 3-Hydroxypimeloyl-[acp] methyl ester <=> Enoylpimeloyl-[acp] methyl ester + H2O (R10121, EC 4.2.1.59). Catalysed by 3-hydroxyacyl-[acyl-carrier-protein] dehydratase: fabZ.
9) Enoylpimeloyl-[acp] methyl ester <=> Pimeloyl-[acyl-carrier protein] methyl ester. Enoylpimeloyl-[acp] methyl ester + NADPH + H+ <=> Pimeloyl-[acyl-carrier protein] methyl ester + NADP+ (R10122, EC 1.3.1.10). Catalysed by enoyl-[acyl-carrier protein] reductase I: ECENHK_12295.
10) Pimeloyl-[acyl-carrier protein] methyl ester <=> Pimeloyl-[acyl-carrier protein]. Pimeloyl-[acyl-carrier protein] methyl ester + H2O <=> Pimeloyl-[acyl-carrier protein] + Methanol (R09725, EC 3.1.1.85). Catalysed by pimeloyl-[acyl-carrier protein] methyl ester esterase: ECENHK_20745.

Riboflavin biosynthesis, plants and bacteria, GTP => riboflavin/FMN/FAD (module M00125, complete in this genome):
1) GTP <=> 2,5-Diamino-6-(5-phospho-D-ribosylamino)pyrimidin-4(3H)-one. GTP + 4 H2O <=> Formate + 2,5-Diamino-6-(5-phospho-D-ribosylamino)pyrimidin-4(3H)-one + 2 Orthophosphate (R00425, EC 3.5.4.25). Catalysed by GTP cyclohydrolase II: ribA (ECENHK_12360).
2) 2,5-Diamino-6-(5-phospho-D-ribosylamino)pyrimidin-4(3H)-one <=> 5-Amino-6-(5'-phosphoribosylamino)uracil. 2,5-Diamino-6-(5-phospho-D-ribosylamino)pyrimidin-4(3H)-one + H2O <=> 5-Amino-6-(5'-phosphoribosylamino)uracil + Ammonia (R03459, EC 3.5.4.26). Catalysed by diaminohydroxyphosphoribosylaminopyrimidine deaminase / 5-amino-6-(5-phosphoribosylamino)uracil reductase: ribD (ECENHK_05030).
3) 5-Amino-6-(5'-phosphoribosylamino)uracil <=> 5-Amino-6-(5'-phospho-D-ribitylamino)uracil. 5-Amino-6-(5'-phospho-D-ribitylamino)uracil + NADP+ <=> 5-Amino-6-(5'-phosphoribosylamino)uracil + NADPH + H+ (R03458, EC 1.1.1.193). Catalysed by diaminohydroxyphosphoribosylaminopyrimidine deaminase / 5-amino-6-(5-phosphoribosylamino)uracil reductase: ribD.
4) 5-Amino-6-(5'-phospho-D-ribitylamino)uracil <=> 5-Amino-6-(1-D-ribitylamino)uracil. 5-Amino-6-(5'-phospho-D-ribitylamino)uracil + H2O <=> 5-Amino-6-(1-D-ribitylamino)uracil + Orthophosphate (R07280, EC 3.1.3.104). Catalysed by FMN hydrolase / 5-amino-6-(5-phospho-D-ribitylamino)uracil phosphatase: ECENHK_07230; FMN hydrolase / 5-amino-6-(5-phospho-D-ribitylamino)uracil phosphatase: ECENHK_21310.
5) New starting compound: D-Ribulose 5-phosphate <=> L-3,4-Dihydroxybutan-2-one 4-phosphate. D-Ribulose 5-phosphate <=> L-3,4-Dihydroxybutan-2-one 4-phosphate + Formate (R07281, EC 4.1.99.12). Catalysed by 3,4-dihydroxy 2-butanone 4-phosphate synthase: ribB (ECENHK_18990).
6) 5-Amino-6-(1-D-ribitylamino)uracil + L-3,4-Dihydroxybutan-2-one 4-phosphate <=> 6,7-Dimethyl-8-(D-ribityl)lumazine. 5-Amino-6-(1-D-ribitylamino)uracil + L-3,4-Dihydroxybutan-2-one 4-phosphate <=> 6,7-Dimethyl-8-(D-ribityl)lumazine + 2 H2O + Orthophosphate (R04457, EC 2.5.1.78). Catalysed by 6,7-dimethyl-8-ribityllumazine synthase: ECENHK_05035.
7) 6,7-Dimethyl-8-(D-ribityl)lumazine <=> Riboflavin. 2 6,7-Dimethyl-8-(D-ribityl)lumazine <=> Riboflavin + 5-Amino-6-(1-D-ribitylamino)uracil (R00066, EC 2.5.1.9). Catalysed by riboflavin synthase: ECENHK_09495.
8) Riboflavin <=> FMN. ATP + Riboflavin <=> ADP + FMN (R00549, EC 2.7.1.26). Catalysed by riboflavin kinase / FMN adenylyltransferase: ECENHK_03550.
9) FMN <=> FAD. ATP + FMN <=> Diphosphate + FAD (R00161, EC 2.7.7.2). Catalysed by riboflavin kinase / FMN adenylyltransferase: ECENHK_03550.

Menaquinone biosynthesis, chorismate (+ polyprenyl-PP) => menaquinol (module M00116, complete in this genome):
1) Chorismate <=> Isochorismate (R01717, EC 5.4.4.2). Catalysed by isochorismate synthase: ECENHK_06095; menaquinone-specific isochorismate synthase: ECENHK_15395.
2) Isochorismate <=> 2-Succinyl-5-enolpyruvyl-6-hydroxy-3-cyclohexene-1-carboxylate. Isochorismate + 2-Oxoglutarate <=> 2-Succinyl-5-enolpyruvyl-6-hydroxy-3-cyclohexene-1-carboxylate + CO2 (R08165, EC 2.2.1.9). Catalysed by 2-succinyl-5-enolpyruvyl-6-hydroxy-3-cyclohexene-1-carboxylate synthase: ECENHK_15390.
3) 2-Succinyl-5-enolpyruvyl-6-hydroxy-3-cyclohexene-1-carboxylate <=> (1R,6R)-6-Hydroxy-2-succinylcyclohexa-2,4-diene-1-carboxylate. 2-Succinyl-5-enolpyruvyl-6-hydroxy-3-cyclohexene-1-carboxylate <=> (1R,6R)-6-Hydroxy-2-succinylcyclohexa-2,4-diene-1-carboxylate + Pyruvate (R08166, EC 4.2.99.20). Catalysed by 2-succinyl-6-hydroxy-2,4-cyclohexadiene-1-carboxylate synthase: ECENHK_15385.
4) (1R,6R)-6-Hydroxy-2-succinylcyclohexa-2,4-diene-1-carboxylate <=> 2-Succinylbenzoate. 2-Succinylbenzoate + H2O <=> (1R,6R)-6-Hydroxy-2-succinylcyclohexa-2,4-diene-1-carboxylate (R04031, EC 4.2.1.113). Catalysed by o-succinylbenzoate synthase: ECENHK_15375.
5) 2-Succinylbenzoate <=> 2-Succinylbenzoyl-CoA. ATP + 2-Succinylbenzoate + CoA <=> AMP + Diphosphate + 2-Succinylbenzoyl-CoA (R04030, EC 6.2.1.26). Catalysed by o-succinylbenzoate---CoA ligase: ECENHK_15370.
6) 2-Succinylbenzoyl-CoA <=> 1,4-Dihydroxy-2-naphthoyl-CoA. 2-Succinylbenzoyl-CoA <=> 1,4-Dihydroxy-2-naphthoyl-CoA + H2O (R07263, EC 4.1.3.36). Catalysed by naphthoate synthase: ECENHK_15380.
7) 1,4-Dihydroxy-2-naphthoyl-CoA <=> 1,4-Dihydroxy-2-naphthoate. 1,4-Dihydroxy-2-naphthoyl-CoA + H2O <=> 1,4-Dihydroxy-2-naphthoate + CoA (R07262, EC 3.1.2.28). Catalysed by 1,4-dihydroxy-2-naphthoyl-CoA hydrolase: ECENHK_09310.
8) 1,4-Dihydroxy-2-naphthoate + all-trans-Polyprenyl diphosphate <=> Demethylmenaquinol. all-trans-Polyprenyl diphosphate + 1,4-Dihydroxy-2-naphthoate <=> Demethylmenaquinol + Diphosphate + CO2 (R10757, EC 2.5.1.74). Catalysed by 1,4-dihydroxy-2-naphthoate polyprenyltransferase: ECENHK_21645.
9) Demethylmenaquinol <=> Menaquinol. Demethylmenaquinol + S-Adenosyl-L-methionine <=> Menaquinol + S-Adenosyl-L-homocysteine (R09736, EC 2.1.1.163). Catalysed by demethylmenaquinone methyltransferase / 2-methoxy-6-polyprenyl-1,4-benzoquinol methylase: ubiE (ECENHK_21185).

Ubiquinone biosynthesis, prokaryotes, chorismate (+ polyprenyl-PP) => ubiquinol (module M00117, complete in this genome):
1) Chorismate <=> 4-Hydroxybenzoate. 4-Hydroxybenzoate + Pyruvate <=> Chorismate (R01302, EC 4.1.3.40). Catalysed by chorismate lyase: ECENHK_01395.
2) 4-Hydroxybenzoate + all-trans-Polyprenyl diphosphate <=> 4-Hydroxy-3-polyprenylbenzoate. all-trans-Polyprenyl diphosphate + 4-Hydroxybenzoate <=> 4-Hydroxy-3-polyprenylbenzoate + Diphosphate (R05000, EC 2.5.1.39). Catalysed by 4-hydroxybenzoate polyprenyltransferase: ECENHK_01400.
3) 4-Hydroxy-3-polyprenylbenzoate <=> 2-Polyprenylphenol. 2-Polyprenylphenol + CO2 <=> 4-Hydroxy-3-polyprenylbenzoate (R04985, EC 4.1.1.98). Catalysed by 4-hydroxy-3-polyprenylbenzoate decarboxylase: ECENHK_21145; flavin prenyltransferase: ECENHK_15635, ECENHK_17660.
